UDP-N-acetyl-alpha-D-mannosaminouronate biosynthesis in an organism or community that the file does not name
Subsystem of filtered-Reactions.tbl (DriesClose/Validation-PaRMMoSaHN), a genome-scale metabolic model of an organism or community that the file does not name. It holds 3 reactions and 1 gene.

- H2O + UDP-N-acetylglucosamine → UDP + N-Acetyl-D-mannosamine in the cytosol. UDP-N-acetyl-D-glucosamine 2-epimerase (EC 5.1.3.14), encoded by EABAIN_06810.
- UDP-N-acetylglucosamine ⇌ UDP-N-acetyl-D-mannosamine in the cytosol. UDP-N-acetyl-D-glucosamine 2-epimerase (EC 5.1.3.14), encoded by EABAIN_06810.
- H2O + UDP-N-acetyl-D-mannosamine → UDP + N-Acetyl-D-mannosamine in the cytosol. N-acetyl-D-mannosamine N-acetylmannosaminohydrolase (EC 5.1.3.14), encoded by EABAIN_06810.